One subsystem of AGORA2 Escherichia coli PA42, a genome-scale metabolic model of Escherichia coli PA42, version 2.01: 3 reactions and 1 gene.

1. a-galactosidase (melibiose), EC 3.2.1.22
   H2O + Melibiose => D-Galactose + D-glucose  (cytosol)
   Genes: ECPA42_RS00705
   MetaNetX MNXR93706

2. a-galactosidase (stachyose), EC 3.2.1.22
   H2O + Stachyose <=> D-Galactose + Raffinose  (cytosol)
   Genes: ECPA42_RS00705
   MetaNetX MNXR35877

3. Raffinose galactohydrolase, EC 3.2.1.22
   H2O + Raffinose => D-Galactose + Sucrose  (cytosol)
   Genes: ECPA42_RS00705
   MetaNetX MNXR32322

Subsystem: Plant polysaccharide degradation